One subsystem of Bl_obeum_A2162 (cumbof/muODE), a genome-scale metabolic model of an organism or community that the file does not name: 3 reactions and 1 gene.

1. O-acetyl-L-homoserine:methanethiol 3-amino-3-carboxypropyltransferase, EC 2.5.1.49
   MTTL + O-Acetyl-L-homoserine → H+ + L-Methionine + Acetate  (cytosol)
   Genes: NZ_DS483516_1_184

2. O-acetyl-L-homoserine:hydrogen sulfide S-(3-amino-3-carboxypropyl)transferase, EC 2.5.1.49
   O-Acetyl-L-homoserine + H2S → Acetate + Homocysteine  (cytosol)
   Genes: NZ_DS483516_1_184

3. O3-acetyl-L-serine:thiosulfate 2-amino-2-carboxyethyltransferase (reducing, L-cysteine-forming), EC 2.5.1.49
   H2S2O3 + trdrd + O-Acetyl-L-serine → H+ + Acetate + L-Cysteine + trdox + Sulfite  (cytosol)
   Genes: NZ_DS483516_1_184

Subsystem: S-methyl-5-thio-alpha-D-ribose 1-phosphate degradation II